Citric Acid Cycle in an organism or community that the file does not name
Subsystem of IFFL_catalytic_stage2 (tkn-tub/bioelectrodynamics), a genome-scale metabolic model of an organism or community that the file does not name. It holds 12 reactions.
The model file names no subsystems; reactions are grouped by the subsystem or pathway that their identifiers have in BiGG, VMH, KEGG or MetaCyc, so a group may be only a fragment of its pathway.

1. Succinate:Ubiquinone Oxidoreductase (r0509), EC 1.3.5.1
   Ubiquinone-10 + Succinate -> Fumarate + Ubiquinol-10  (cytosol)

2. Fumarase (FUM), EC 4.2.1.2
   Fumarate + H2O <-> (S)-Malate  (cytosol)

3. Malate Dehydrogenase (MDH), EC 1.1.1.37
   (S)-Malate + NAD+ <-> H+ + NADH + Oxaloacetate  (cytosol)

4. Citrate Synthase (CSm), EC 4.1.3.7
   Acetyl Coenzyme A + H2O + Oxaloacetate -> Citrate + CoA + H+  (cytosol)

5. ATP-Citrate Lyase (ACITL), EC 2.3.3.8
   ATP + Citrate + CoA -> Acetyl Coenzyme A + ADP + Oxaloacetate + Orthophosphate  (cytosol)

6. Aconitase (ACONT), EC 4.2.1.3
   Citrate <-> Isocitric Acid  (cytosol)

7. Isocitrate Dehydrogenase (NAD+) (ICDHxm), EC 1.1.1.41
   Isocitric Acid + NAD+ -> 2-Oxoglutarate + CO2 + NADH  (cytosol)

8. 2-Oxoglutarate Dehydrogenase (AKGDm), EC 2.3.1.61
   2-Oxoglutarate + CoA + NAD+ -> CO2 + NADH + Succinyl Coenzyme A  (cytosol)

9. Succinate- Coenzyme A Ligase (GDP-Forming) (SUCOAS1m), EC 6.2.1.4
   CoA + GTP + Succinate <-> GDP + Orthophosphate + Succinyl Coenzyme A  (cytosol)

10. Succinate- Coenzyme A Ligase (ADP-Forming) (SUCOASm), EC 6.2.1.5
   ATP + CoA + Succinate <-> ADP + Orthophosphate + Succinyl Coenzyme A  (cytosol)

11. Citrate Lyase (CITL), EC 4.1.3.6
   Citrate -> Acetate + Oxaloacetate  (cytosol)

12. Succinate Dehydrogenase (SUCD1m), EC 1.3.99.1
   FAD + Succinate <-> FADH2 + Fumarate  (cytosol)